Lysine metabolism in Streptococcus pneumoniae SP11 BS70
Subsystem of AGORA2 Streptococcus pneumoniae SP11 BS70, a genome-scale metabolic model of Streptococcus pneumoniae SP11 BS70, version 2.01. It holds 8 reactions and 8 genes.

1. 4-hydroxy-tetrahydrodipicolinate synthase
   L-Aspartate 4-semialdehyde + Pyruvate <=> 4-hydroxy-tetrahydrodipicolinate + Water + proton  (cytosol)
   Genes: 406559.5.1246.peg or 406559.5.2074.peg

2. 4-hydroxy-tetrahydrodipicolinate reductase
   4-hydroxy-tetrahydrodipicolinate + proton + Nicotinamide adenine dinucleotide - reduced <=> Water + Nicotinamide adenine dinucleotide + 2,3,4,5-Tetrahydrodipicolinate  (cytosol)
   Genes: 406559.5.819.peg

3. L,L-diaminopimelate aminotransferase (irreversible)
   L-glutamate + Water + proton + 2,3,4,5-Tetrahydrodipicolinate => LL-2,6-Diaminoheptanedioate + 2-Oxoglutarate  (cytosol)
   Genes: 406559.5.1439.peg

4. Acetyl-L,L-diaminopimelate aminotransferase, EC 2.6.1.-
   2-Oxoglutarate + N6-Acetyl-LL-2,6-diaminoheptanedioate <=> N Acetyl L 2 amino 6 oxopimelate + L-glutamate  (cytosol)
   Genes: 406559.5.1440.peg

5. 2,3,4,5-Tetrahydrodipicolinate conversion to L-2-Amino-6-oxopimelate (spontaneous)
   Water + proton + 2,3,4,5-Tetrahydrodipicolinate => L-2-Amino-6-oxopimelate  (cytosol)

6. N-acetyl-L,L-diaminopimelate deacetylase irreversible
   Water + N6-Acetyl-LL-2,6-diaminoheptanedioate => LL-2,6-Diaminoheptanedioate + Acetate  (cytosol)
   Genes: CGSSP11BS70_RS19230

7. diaminopimelate decarboxylase, EC 4.1.1.20
   meso-2,6-Diaminoheptanedioate + proton => Carbon dioxide + L-lysine  (cytosol)
   Genes: CGSSP11BS70_RS20645

8. lysine decarboxylase, EC 4.1.1.18
   proton + L-lysine => 1,5-Diaminopentane + Carbon dioxide  (cytosol)
   Genes: CGSSP11BS70_RS14825

Genes: 406559.5.1439.peg, 406559.5.819.peg, 406559.5.1246.peg, 406559.5.2074.peg, 406559.5.1440.peg, CGSSP11BS70_RS19230, CGSSP11BS70_RS20645, CGSSP11BS70_RS14825